D-Alanine metabolism in Bacillus subtilis QB928
Subsystem of Path2Models BMID000000142094, a genome-scale metabolic model of Bacillus subtilis QB928. It holds 4 reactions and 5 genes.
The model assigns no subsystems; reactions are grouped by the KEGG pathway of their KEGG reaction, so a group may be only a fragment of its pathway. Arrows are two-way because the pipeline did not curate directions.

reaction | equation | compartment | EC | gene rule | PMID
MNXR614_i: D-alanine:D-alanine ligase (ADP-forming) | H(+) + D-alanyl-D-alanine + ADP + phosphate ⇌ 2 D-alanine zwitterion + ATP | intracellular | 6.3.2.4 | B657_04560 | -
MNXR629_i: D-Alanine:2-oxoglutarate aminotransferase | pyruvate + D-glutamate ⇌ D-alanine zwitterion + 2-oxoglutarate | intracellular | 2.6.1.21 | B657_09670 | -
MNXR626_i: alanine racemase | D-alanine zwitterion ⇌ L-alanine zwitterion | intracellular | 5.1.1.1 | B657_17640 | -
MNXR6700_i: D-Alanine:poly(ribitol phosphate) ligase (AMP-forming) | H(+) + diphosphate(3-) + AMP + O-D-alanyl-poly(ribitol phosphate) ⇌ D-alanine zwitterion + poly(ribitol phosphate) + ATP | intracellular | 6.1.1.13 | B657_38500 or B657_38520 | -

Genes: B657_04560, B657_09670, B657_17640, B657_38500, B657_38520